Propanoate metabolism in an organism or community that the file does not name
Subsystem of Sphingomonas_sp_MAG_01_testmultiplegenomes (TheMEMOLab/SalmonMicrobialGenomeAtlas_SMGA), a genome-scale metabolic model of an organism or community that the file does not name. It holds 4 reactions and 13 genes.

1. Acetoacetyl Coenzyme A:Acetate Coa-Transferase (AACOAT), EC 6.2.1.16
   Acetoacetate + ATP + CoA => Acetoacetyl-CoA + AMP + Diphosphate  (cytosol)
   Genes: Sphingomonas_sp._MAG_01__testmultiplegenomes.RAST.CDS.3602 or Sphingomonas_sp._MAG_01__testmultiplegenomes.RAST.CDS.1482 or Sphingomonas_sp._MAG_01__testmultiplegenomes.RAST.CDS.553 or Sphingomonas_sp._MAG_01__testmultiplegenomes.RAST.CDS.2463 or Sphingomonas_sp._MAG_01__testmultiplegenomes.RAST.CDS.3829 or Sphingomonas_sp._MAG_01__testmultiplegenomes.RAST.CDS.3751 or Sphingomonas_sp._MAG_01__testmultiplegenomes.RAST.CDS.486

2. Methylmalonyl-CoA mutase (MMM2r)
   Succinyl-CoA <=> (R)-methylmalonyl-CoA(5-)  (cytosol)
   Genes: Sphingomonas_sp._MAG_01__testmultiplegenomes.RAST.CDS.2314

3. methylmalonyl-CoA epimerase (MME), EC 5.1.99.1
   (R)-methylmalonyl-CoA(5-) <=> (S)-methylmalonyl-CoA(5-)  (cytosol)
   Genes: Sphingomonas_sp._MAG_01__testmultiplegenomes.RAST.CDS.2315

4. Propionyl-CoA carboxylase (PPCOAC), EC 6.4.1.3
   ATP + Bicarbonate + Propanoyl-CoA => ADP + H+ + (S)-methylmalonyl-CoA(5-) + phosphate  (cytosol)
   Genes: (Sphingomonas_sp._MAG_01__testmultiplegenomes.RAST.CDS.1541 or Sphingomonas_sp._MAG_01__testmultiplegenomes.RAST.CDS.2318) or (Sphingomonas_sp._MAG_01__testmultiplegenomes.RAST.CDS.262 or Sphingomonas_sp._MAG_01__testmultiplegenomes.RAST.CDS.504)